Pathway: Biosynthesis of cofactors - Xanthomonas arboricola (part 1 of 2)
KEGG pathway xar01240
Organism: Xanthomonas arboricola (Prokaryotes > Bacteria > other Gammaproteobacteria > Xanthomonas)
The steps and any description are KEGG's general ones. This genome's genes are matched to them by orthology.
Class: Pathway map

Heme biosynthesis, plants and bacteria, glutamate => heme (module M00121, complete in this genome):
Step 1: L-Glutamate => L-Glutamyl-tRNA(Glu). tRNA(Glu) + L-Glutamate + ATP <=> L-Glutamyl-tRNA(Glu) + Diphosphate + AMP (R05578, EC 6.1.1.17). Catalysed by glutamyl-tRNA synthetase: XB05_09055.
Step 2: L-Glutamyl-tRNA(Glu) => (S)-4-Amino-5-oxopentanoate. L-Glutamyl-tRNA(Glu) + NADPH + H+ <=> (S)-4-Amino-5-oxopentanoate + tRNA(Glu) + NADP+ (R04109, EC 1.2.1.70). Catalysed by glutamyl-tRNA reductase: XB05_21565.
Step 3: (S)-4-Amino-5-oxopentanoate => 5-Aminolevulinate. 5-Aminolevulinate <=> (S)-4-Amino-5-oxopentanoate (R02272, EC 5.4.3.8). Catalysed by glutamate-1-semialdehyde 2,1-aminomutase: XB05_11725.
Step 4: 5-Aminolevulinate => Porphobilinogen. 2 5-Aminolevulinate <=> Porphobilinogen + 2 H2O (R00036, EC 4.2.1.24). Catalysed by porphobilinogen synthase: XB05_15305.
Step 5: Porphobilinogen => Hydroxymethylbilane. 4 Porphobilinogen + H2O <=> Hydroxymethylbilane + 4 Ammonia (R00084, EC 2.5.1.61). Catalysed by hydroxymethylbilane synthase: XB05_20670.
Step 6: Hydroxymethylbilane => Uroporphyrinogen III. Hydroxymethylbilane <=> Uroporphyrinogen III + H2O (R03165, EC 4.2.1.75). Catalysed by uroporphyrinogen-III synthase: XB05_17765.
Step 7: Uroporphyrinogen III => Coproporphyrinogen III. Uroporphyrinogen III <=> Coproporphyrinogen III + 4 CO2 (R03197, EC 4.1.1.37). Catalysed by uroporphyrinogen decarboxylase: hemE (XB05_09805).
Step 8: Coproporphyrinogen III => Protoporphyrinogen IX. Coproporphyrinogen III + Oxygen <=> Protoporphyrinogen IX + 2 CO2 + 2 H2O (R03220, EC 1.3.3.3). Catalysed by coproporphyrinogen III oxidase: XB05_15605. Alternatively: Coproporphyrinogen III + 2 S-Adenosyl-L-methionine <=> Protoporphyrinogen IX + 2 CO2 + 2 L-Methionine + 2 5'-Deoxyadenosine (R06895, EC 1.3.98.3). Catalysed by oxygen-independent coproporphyrinogen III oxidase: XB05_16220.
Step 9: Protoporphyrinogen IX => Protoporphyrin. Protoporphyrinogen IX + 3 Acceptor <=> Protoporphyrin + 3 Reduced acceptor (R12605, EC 1.3.99.-). Catalysed by protoporphyrinogen IX oxidase: XB05_02005.
Step 10: Protoporphyrin => Heme. Protoporphyrin + Fe2+ <=> Heme + 2 H+ (R00310, EC 4.98.1.1). Catalysed by protoporphyrin/coproporphyrin ferrochelatase: XB05_15985.

Riboflavin biosynthesis, plants and bacteria, GTP => riboflavin/FMN/FAD (module M00125, complete in this genome):
Step 1: GTP => 2,5-Diamino-6-(5-phospho-D-ribosylamino)pyrimidin-4(3H)-one. GTP + 4 H2O <=> Formate + 2,5-Diamino-6-(5-phospho-D-ribosylamino)pyrimidin-4(3H)-one + 2 Orthophosphate (R00425, EC 3.5.4.25). Catalysed by GTP cyclohydrolase II: XB05_13960; 3,4-dihydroxy 2-butanone 4-phosphate synthase / GTP cyclohydrolase II: XB05_12355.
Step 2: 2,5-Diamino-6-(5-phospho-D-ribosylamino)pyrimidin-4(3H)-one => 5-Amino-6-(5'-phosphoribosylamino)uracil. 2,5-Diamino-6-(5-phospho-D-ribosylamino)pyrimidin-4(3H)-one + H2O <=> 5-Amino-6-(5'-phosphoribosylamino)uracil + Ammonia (R03459, EC 3.5.4.26). Catalysed by diaminohydroxyphosphoribosylaminopyrimidine deaminase / 5-amino-6-(5-phosphoribosylamino)uracil reductase: XB05_12370.
Step 3: 5-Amino-6-(5'-phosphoribosylamino)uracil => 5-Amino-6-(5'-phospho-D-ribitylamino)uracil. 5-Amino-6-(5'-phospho-D-ribitylamino)uracil + NADP+ <=> 5-Amino-6-(5'-phosphoribosylamino)uracil + NADPH + H+ (R03458, EC 1.1.1.193). Catalysed by diaminohydroxyphosphoribosylaminopyrimidine deaminase / 5-amino-6-(5-phosphoribosylamino)uracil reductase: XB05_12370.
Step 4: 5-Amino-6-(5'-phospho-D-ribitylamino)uracil => 5-Amino-6-(1-D-ribitylamino)uracil. 5-Amino-6-(5'-phospho-D-ribitylamino)uracil + H2O <=> 5-Amino-6-(1-D-ribitylamino)uracil + Orthophosphate (R07280, EC 3.1.3.104). Catalysed by FMN hydrolase / 5-amino-6-(5-phospho-D-ribitylamino)uracil phosphatase: XB05_14830.
Step 5: New starting compound: D-Ribulose 5-phosphate => L-3,4-Dihydroxybutan-2-one 4-phosphate. D-Ribulose 5-phosphate <=> L-3,4-Dihydroxybutan-2-one 4-phosphate + Formate (R07281, EC 4.1.99.12). Catalysed by 3,4-dihydroxy 2-butanone 4-phosphate synthase / GTP cyclohydrolase II: XB05_12355.
Step 6: 5-Amino-6-(1-D-ribitylamino)uracil + L-3,4-Dihydroxybutan-2-one 4-phosphate => 6,7-Dimethyl-8-(D-ribityl)lumazine. 5-Amino-6-(1-D-ribitylamino)uracil + L-3,4-Dihydroxybutan-2-one 4-phosphate <=> 6,7-Dimethyl-8-(D-ribityl)lumazine + 2 H2O + Orthophosphate (R04457, EC 2.5.1.78). Catalysed by 6,7-dimethyl-8-ribityllumazine synthase: XB05_12350.
Step 7: 6,7-Dimethyl-8-(D-ribityl)lumazine => Riboflavin. 2 6,7-Dimethyl-8-(D-ribityl)lumazine <=> Riboflavin + 5-Amino-6-(1-D-ribitylamino)uracil (R00066, EC 2.5.1.9). Catalysed by riboflavin synthase: XB05_12360.
Step 8: Riboflavin => FMN. ATP + Riboflavin <=> ADP + FMN (R00549, EC 2.7.1.26). Catalysed by riboflavin kinase / FMN adenylyltransferase: XB05_01035.
Step 9: FMN => FAD. ATP + FMN <=> Diphosphate + FAD (R00161, EC 2.7.7.2). Catalysed by riboflavin kinase / FMN adenylyltransferase: XB05_01035.

Siroheme biosynthesis, glutamyl-tRNA => siroheme (module M00846, complete in this genome):
Step 1: L-Glutamyl-tRNA(Glu) => (S)-4-Amino-5-oxopentanoate. Reaction R04109 (XB05_21565), as in step 2 of module M00121.
Step 2: (S)-4-Amino-5-oxopentanoate => 5-Aminolevulinate. Reaction R02272 (XB05_11725), as in step 3 of module M00121.
Step 3: 5-Aminolevulinate => Porphobilinogen. Reaction R00036 (XB05_15305), as in step 4 of module M00121.
Step 4: Porphobilinogen => Hydroxymethylbilane. Reaction R00084 (XB05_20670), as in step 5 of module M00121.
Step 5: Hydroxymethylbilane => Uroporphyrinogen III. Reaction R03165 (XB05_17765), as in step 6 of module M00121.
Step 6: Uroporphyrinogen III => Precorrin 2. 2 S-Adenosyl-L-methionine + Uroporphyrinogen III <=> 2 S-Adenosyl-L-homocysteine + Precorrin 2 (R03194, EC 2.1.1.107). Catalysed by uroporphyrin-III C-methyltransferase / precorrin-2 dehydrogenase / sirohydrochlorin ferrochelatase: XB05_11265; uroporphyrin-III C-methyltransferase: XB05_05610; uroporphyrin-III C-methyltransferase: XB05_17760.
Step 7: Precorrin 2 => Sirohydrochlorin. Precorrin 2 + NAD+ <=> Sirohydrochlorin + NADH + H+ (R03947, EC 1.3.1.76). Catalysed by uroporphyrin-III C-methyltransferase / precorrin-2 dehydrogenase / sirohydrochlorin ferrochelatase: XB05_11265; precorrin-2 dehydrogenase: XB05_05575.
Step 8: Sirohydrochlorin => Siroheme. Siroheme + 2 H+ <=> Fe2+ + Sirohydrochlorin (R02864, EC 4.99.1.4). Catalysed by uroporphyrin-III C-methyltransferase / precorrin-2 dehydrogenase / sirohydrochlorin ferrochelatase: XB05_11265.

Tetrahydrofolate biosynthesis, GTP => THF (module M00126, complete in this genome):
Step 1: GTP => Formamidopyrimidine nucleoside triphosphate. GTP + H2O <=> Formamidopyrimidine nucleoside triphosphate (R00428, EC 3.5.4.16). Catalysed by GTP cyclohydrolase IA: XB05_16380; GTP cyclohydrolase IB: XB05_03965.
Step 2: Formamidopyrimidine nucleoside triphosphate => 2,5-Diaminopyrimidine nucleoside triphosphate. Formamidopyrimidine nucleoside triphosphate + H2O <=> 2,5-Diaminopyrimidine nucleoside triphosphate + Formate (R05046, EC 3.5.4.16). Catalysed by GTP cyclohydrolase IA: XB05_16380; GTP cyclohydrolase IB: XB05_03965.
Step 3: 2,5-Diaminopyrimidine nucleoside triphosphate <=> 2,5-Diamino-6-(5'-triphosphoryl-3',4'-trihydroxy-2'-oxopentyl)-amino-4-oxopyrimidine (R05048, EC 3.5.4.16). Catalysed by GTP cyclohydrolase IA: XB05_16380; GTP cyclohydrolase IB: XB05_03965.
Step 4: 2,5-Diamino-6-(5'-triphosphoryl-3',4'-trihydroxy-2'-oxopentyl)-amino-4-oxopyrimidine => 7,8-Dihydroneopterin 3'-triphosphate. 7,8-Dihydroneopterin 3'-triphosphate + H2O <=> 2,5-Diamino-6-(5'-triphosphoryl-3',4'-trihydroxy-2'-oxopentyl)-amino-4-oxopyrimidine (R04639, EC 3.5.4.16). Catalysed by GTP cyclohydrolase IA: XB05_16380; GTP cyclohydrolase IB: XB05_03965.
Step 5: 7,8-Dihydroneopterin 3'-triphosphate => Dihydroneopterin phosphate. Reaction R04638. No gene is listed for this step.
Step 6: Dihydroneopterin phosphate => 7,8-Dihydroneopterin. Reaction R04621. No gene is listed for this step.
- Alternative to steps 5-6: 7,8-Dihydroneopterin 3'-triphosphate => 7,8-Dihydroneopterin. 7,8-Dihydroneopterin 3'-triphosphate + 3 H2O <=> 7,8-Dihydroneopterin + 3 Orthophosphate (R04620, EC 3.1.3.1). Catalysed by alkaline phosphatase: XB05_08600; alkaline phosphatase D: XB05_15745.
Step 7: 7,8-Dihydroneopterin => 6-(Hydroxymethyl)-7,8-dihydropterin. 7,8-Dihydroneopterin <=> Glycolaldehyde + 6-(Hydroxymethyl)-7,8-dihydropterin (R03504, EC 4.1.2.25). Catalysed by 7,8-dihydroneopterin aldolase/epimerase/oxygenase: XB05_14310.
Step 8: 6-(Hydroxymethyl)-7,8-dihydropterin => 6-Hydroxymethyl-7,8-dihydropterin diphosphate. ATP + 6-(Hydroxymethyl)-7,8-dihydropterin <=> AMP + 6-Hydroxymethyl-7,8-dihydropterin diphosphate (R03503, EC 2.7.6.3). Catalysed by 2-amino-4-hydroxy-6-hydroxymethyldihydropteridine diphosphokinase: XB05_03980, XB05_20350.
Step 9: From the product of step 7: 6-(Hydroxymethyl)-7,8-dihydropterin => Dihydropteroate. 6-(Hydroxymethyl)-7,8-dihydropterin + 4-Aminobenzoate <=> Dihydropteroate + H2O (R03066, EC 2.5.1.15). Catalysed by dihydropteroate synthase: XB05_03720.
Step 10: From the product of step 8: 6-Hydroxymethyl-7,8-dihydropterin diphosphate => Dihydropteroate. 6-Hydroxymethyl-7,8-dihydropterin diphosphate + 4-Aminobenzoate <=> Diphosphate + Dihydropteroate (R03067, EC 2.5.1.15). Catalysed by dihydropteroate synthase: XB05_03720.
Step 11: Dihydropteroate => Dihydrofolate. ATP + Dihydropteroate + L-Glutamate <=> ADP + Orthophosphate + Dihydrofolate (R02237, EC 6.3.2.12, 6.3.2.17). Catalysed by dihydrofolate synthase / folylpolyglutamate synthase: XB05_21970.
Step 12: Dihydrofolate <=> Tetrahydrofolate. Tetrahydrofolate + NAD+ <=> Dihydrofolate + NADH + H+ (R00936, EC 1.5.1.3). Catalysed by dihydrofolate reductase: XB05_21155. Alternatively: Tetrahydrofolate + NADP+ <=> Dihydrofolate + NADPH + H+ (R00939, EC 1.5.1.3). Catalysed by dihydrofolate reductase: XB05_21155.

Pyrimidine ribonucleotide biosynthesis, UMP => UDP/UTP,CDP/CTP (module M00052, complete in this genome):
Step 1: UMP <=> UDP. ATP + UMP <=> ADP + UDP (R00158, EC 2.7.4.22). Catalysed by uridylate kinase: XB05_02085.
Step 2: UDP <=> UTP. ATP + UDP <=> ADP + UTP (R00156, EC 2.7.4.6). Catalysed by nucleoside-diphosphate kinase: XB05_05485.
Step 3: UTP => CTP. ATP + UTP + Ammonia <=> ADP + Orthophosphate + CTP (R00571, EC 6.3.4.2). Catalysed by CTP synthase: pyrG (XB05_03635). Alternatively: ATP + UTP + L-Glutamine + H2O <=> ADP + Orthophosphate + CTP + L-Glutamate (R00573, EC 6.3.4.2). Catalysed by CTP synthase: pyrG.
Step 4: CTP <=> CDP. ATP + CDP <=> ADP + CTP (R00570, EC 2.7.4.6). Catalysed by nucleoside-diphosphate kinase: XB05_05485.

Pantothenate biosynthesis, valine/L-aspartate => pantothenate (module M00119, complete in this genome):
Step 1: L-Valine <=> 3-Methyl-2-oxobutanoic acid. L-Valine + 2-Oxoglutarate <=> 3-Methyl-2-oxobutanoic acid + L-Glutamate (R01214, EC 2.6.1.42). Catalysed by branched-chain amino acid aminotransferase: XB05_21485.
Step 2: 3-Methyl-2-oxobutanoic acid => 2-Dehydropantoate. 5,10-Methylenetetrahydrofolate + 3-Methyl-2-oxobutanoic acid + H2O <=> Tetrahydrofolate + 2-Dehydropantoate (R01226, EC 2.1.2.11). Catalysed by 3-methyl-2-oxobutanoate hydroxymethyltransferase: panB (XB05_03985).
Step 3: 2-Dehydropantoate => (R)-Pantoate. (R)-Pantoate + NADP+ <=> 2-Dehydropantoate + NADPH + H+ (R02472, EC 1.1.1.169). Catalysed by 2-dehydropantoate 2-reductase: XB05_15415.
Step 4: New starting compound: L-Aspartate => beta-Alanine. L-Aspartate <=> beta-Alanine + CO2 (R00489, EC 4.1.1.11). Catalysed by aspartate 1-decarboxylase: XB05_03995.
Step 5: (R)-Pantoate + beta-Alanine => Pantothenate. ATP + (R)-Pantoate + beta-Alanine <=> AMP + Diphosphate + Pantothenate (R02473, EC 6.3.2.1). Catalysed by pantoate--beta-alanine ligase: XB05_03990.

Coenzyme A biosynthesis, pantothenate => CoA (module M00120, complete in this genome):
Step 1: Pantothenate => D-4'-Phosphopantothenate. ATP + Pantothenate <=> ADP + D-4'-Phosphopantothenate (R03018, EC 2.7.1.33). Catalysed by type III pantothenate kinase: XB05_14985.
Step 2: D-4'-Phosphopantothenate => (R)-4'-Phosphopantothenoyl-L-cysteine. CTP + D-4'-Phosphopantothenate + L-Cysteine <=> CMP + Diphosphate + (R)-4'-Phosphopantothenoyl-L-cysteine (R04231, EC 6.3.2.5). Catalysed by phosphopantothenoylcysteine decarboxylase / phosphopantothenate---cysteine ligase: XB05_14530.
Step 3: (R)-4'-Phosphopantothenoyl-L-cysteine => Pantetheine 4'-phosphate. (R)-4'-Phosphopantothenoyl-L-cysteine <=> Pantetheine 4'-phosphate + CO2 (R03269, EC 4.1.1.36). Catalysed by phosphopantothenoylcysteine decarboxylase / phosphopantothenate---cysteine ligase: XB05_14530.
Step 4: Pantetheine 4'-phosphate => Dephospho-CoA. ATP + Pantetheine 4'-phosphate <=> Diphosphate + Dephospho-CoA (R03035, EC 2.7.7.3). Catalysed by pantetheine-phosphate adenylyltransferase: XB05_07540.
Step 5: Dephospho-CoA => CoA. ATP + Dephospho-CoA <=> ADP + CoA (R00130, EC 2.7.1.24). Catalysed by dephospho-CoA kinase: XB05_10825.

Biotin biosynthesis, pimeloyl-ACP/CoA => biotin (module M00123, complete in this genome):
Step 1: Pimeloyl-[acyl-carrier protein] => 8-Amino-7-oxononanoate. Pimeloyl-[acyl-carrier protein] + L-Alanine <=> 8-Amino-7-oxononanoate + Acyl-carrier protein + CO2 (R10124, EC 2.3.1.47). Catalysed by 8-amino-7-oxononanoate synthase: XB05_18560.
Step 2: New starting compound: Pimeloyl-CoA => 8-Amino-7-oxononanoate. Pimeloyl-CoA + L-Alanine <=> 8-Amino-7-oxononanoate + CoA + CO2 (R03210, EC 2.3.1.47). Catalysed by 8-amino-7-oxononanoate synthase: XB05_18560.
Step 3: 8-Amino-7-oxononanoate => 7,8-Diaminononanoate. S-Adenosyl-L-methionine + 8-Amino-7-oxononanoate <=> S-Adenosyl-4-methylthio-2-oxobutanoate + 7,8-Diaminononanoate (R03231, EC 2.6.1.62). Catalysed by adenosylmethionine---8-amino-7-oxononanoate aminotransferase: XB05_10010.
Step 4: 7,8-Diaminononanoate => Dethiobiotin. ATP + 7,8-Diaminononanoate + CO2 <=> ADP + Orthophosphate + Dethiobiotin (R03182, EC 6.3.3.3). Catalysed by dethiobiotin synthetase: XB05_12905.
Step 5: Dethiobiotin => Biotin. Dethiobiotin + Sulfur donor + 2 S-Adenosyl-L-methionine + 2 e- + 2 H+ <=> Biotin + 2 L-Methionine + 2 5'-Deoxyadenosine (R01078, EC 2.8.1.6). Catalysed by biotin synthase: XB05_18565.

Molybdenum cofactor biosynthesis, GTP => molybdenum cofactor (module M00880, complete in this genome):
Step 1: GTP => (8S)-3',8-Cyclo-7,8-dihydroguanosine 5'-triphosphate. GTP + S-Adenosyl-L-methionine + Reduced acceptor <=> (8S)-3',8-Cyclo-7,8-dihydroguanosine 5'-triphosphate + 5'-Deoxyadenosine + L-Methionine + Acceptor (R09394, EC 4.1.99.22). Catalysed by GTP 3',8-cyclase: XB05_00225.
Step 2: (8S)-3',8-Cyclo-7,8-dihydroguanosine 5'-triphosphate => Precursor Z. (8S)-3',8-Cyclo-7,8-dihydroguanosine 5'-triphosphate + H2O <=> Precursor Z + Diphosphate (R11372, EC 4.6.1.17). Catalysed by cyclic pyranopterin monophosphate synthase: XB05_00230.
Step 3: Precursor Z => Molybdopterin. Precursor Z + 2 Thiocarboxy-[sulfur-carrier protein] <=> Molybdopterin + 2 Sulfur-carrier protein (R09395, EC 2.8.1.12). Catalysed by molybdopterin synthase catalytic subunit: XB05_00240.
Step 4: Molybdopterin => Adenylated molybdopterin. ATP + Molybdopterin <=> Diphosphate + Adenylated molybdopterin (R09726, EC 2.7.7.75). Catalysed by molybdopterin adenylyltransferase: XB05_21550.
Step 5: Adenylated molybdopterin => Molybdoenzyme molybdenum cofactor. Adenylated molybdopterin + Molybdate <=> Molybdoenzyme molybdenum cofactor + AMP + H2O (R09735, EC 2.10.1.1). Catalysed by molybdopterin molybdotransferase: XB05_05520, XB05_05560.

Adenine ribonucleotide biosynthesis, IMP => ADP,ATP (module M00049, complete in this genome):
Step 1: IMP => N6-(1,2-Dicarboxyethyl)-AMP. GTP + IMP + L-Aspartate <=> GDP + Orthophosphate + N6-(1,2-Dicarboxyethyl)-AMP (R01135, EC 6.3.4.4). Catalysed by adenylosuccinate synthase: XB05_00495.
Step 2: N6-(1,2-Dicarboxyethyl)-AMP => AMP. N6-(1,2-Dicarboxyethyl)-AMP <=> Fumarate + AMP (R01083, EC 4.3.2.2). Catalysed by adenylosuccinate lyase: XB05_02800.
Step 3: AMP => ADP. ATP + AMP <=> 2 ADP (R00127, EC 2.7.4.3). Catalysed by adenylate kinase: XB05_11825.
Step 4: ADP => ATP. ATP + NDP <=> ADP + Nucleoside triphosphate (R00331, EC 2.7.4.6). Catalysed by nucleoside-diphosphate kinase: XB05_05485.

Lipoic acid biosynthesis, plants and bacteria, octanoyl-ACP => dihydrolipoyl-E2/H (module M00881, complete in this genome):
Step 1: Octanoyl-[acp] => [Lipoyl-carrier protein E2]-N6-octanoyl-L-lysine. Octanoyl-[acp] + Lipoyl-carrier protein E2 <=> [Lipoyl-carrier protein E2]-N6-octanoyl-L-lysine + Acyl-carrier protein (R12427, EC 2.3.1.181). Catalysed by lipoyl(octanoyl) transferase: XB05_20445.
Step 2: [Lipoyl-carrier protein E2]-N6-octanoyl-L-lysine => Enzyme N6-(dihydrolipoyl)lysine. [Lipoyl-carrier protein E2]-N6-octanoyl-L-lysine + [Fe-S] cluster scaffold protein carrying a [4Fe-4S]2+ cluster + 2 S-Adenosyl-L-methionine + 2 Reduced [2Fe-2S] ferredoxin + 8 H+ <=> Enzyme N6-(dihydrolipoyl)lysine + [Fe-S] cluster scaffold protein + 2 Hydrogen sulfide + 4 Fe2+ + 2 L-Methionine + 2 5'-Deoxyadenosine + 2 Oxidized [2Fe-2S] ferredoxin (R12423, EC 2.8.1.8). Catalysed by lipoyl synthase: XB05_20440.
Step 3: From the substrate of step 1: Octanoyl-[acp] => [Glycine cleavage system H]-N6-octanoyl-L-lysine. Octanoyl-[acp] + Glycine cleavage system H <=> [Glycine cleavage system H]-N6-octanoyl-L-lysine + Acyl-carrier protein (R12428, EC 2.3.1.181). Catalysed by lipoyl(octanoyl) transferase: XB05_20445.
Step 4: [Glycine cleavage system H]-N6-octanoyl-L-lysine => Dihydrolipoylprotein. [Glycine cleavage system H]-N6-octanoyl-L-lysine + [Fe-S] cluster scaffold protein carrying a [4Fe-4S]2+ cluster + 2 S-Adenosyl-L-methionine + 2 Reduced [2Fe-2S] ferredoxin + 8 H+ <=> Dihydrolipoylprotein + [Fe-S] cluster scaffold protein + 2 Hydrogen sulfide + 4 Fe2+ + 2 L-Methionine + 2 5'-Deoxyadenosine + 2 Oxidized [2Fe-2S] ferredoxin (R12424, EC 2.8.1.8). Catalysed by lipoyl synthase: XB05_20440.

Glutathione biosynthesis, glutamate => glutathione (module M00118, complete in this genome):
Step 1: L-Glutamate => gamma-L-Glutamyl-L-cysteine. ATP + L-Glutamate + L-Cysteine <=> ADP + Orthophosphate + gamma-L-Glutamyl-L-cysteine (R00894, EC 6.3.2.2). Catalysed by glutamate---cysteine ligase: XB05_12205.
Step 2: gamma-L-Glutamyl-L-cysteine => Glutathione. ATP + gamma-L-Glutamyl-L-cysteine + Glycine <=> ADP + Orthophosphate + Glutathione (R00497, EC 6.3.2.3). Catalysed by glutathione synthase: XB05_10220.

Pimeloyl-ACP biosynthesis, BioC-BioH pathway, malonyl-ACP => pimeloyl-ACP (module M00572, partly present):
Step 1: Malonyl-[acyl-carrier protein] => Malonyl-[acp] methyl ester. S-Adenosyl-L-methionine + Malonyl-[acyl-carrier protein] <=> S-Adenosyl-L-homocysteine + Malonyl-[acp] methyl ester (R09543, EC 2.1.1.197). Catalysed by malonyl-CoA O-methyltransferase: XB05_03545, XB05_18545.
Step 2: Malonyl-[acp] methyl ester => 3-Ketoglutaryl-[acp] methyl ester. Malonyl-[acp] methyl ester + Malonyl-[acyl-carrier protein] <=> 3-Ketoglutaryl-[acp] methyl ester + CO2 + Acyl-carrier protein (R10115, EC 2.3.1.179, 2.3.1.41). Catalysed by 3-oxoacyl-[acyl-carrier-protein] synthase I: XB05_12945, XB05_15500; 3-oxoacyl-[acyl-carrier-protein] synthase II: XB05_00345.
Step 3: 3-Ketoglutaryl-[acp] methyl ester => 3-Hydroxyglutaryl-[acp] methyl ester. 3-Ketoglutaryl-[acp] methyl ester + NADPH + H+ <=> 3-Hydroxyglutaryl-[acp] methyl ester + NADP+ (R10116, EC 1.1.1.100). Catalysed by 3-oxoacyl-[acyl-carrier protein] reductase: fabG (XB05_00335), XB05_00670, fabG (XB05_15525), XB05_18550.
Step 4: 3-Hydroxyglutaryl-[acp] methyl ester => Enoylglutaryl-[acp] methyl ester. 3-Hydroxyglutaryl-[acp] methyl ester <=> Enoylglutaryl-[acp] methyl ester + H2O (R10117, EC 4.2.1.59). Catalysed by 3-hydroxyacyl-[acyl-carrier-protein] dehydratase: XB05_02040.
Step 5: Enoylglutaryl-[acp] methyl ester => Glutaryl-[acp] methyl ester. Reaction R10118. No gene is listed for this step.
Step 6: Glutaryl-[acp] methyl ester => 3-Ketopimeloyl-[acp] methyl ester. Glutaryl-[acp] methyl ester + Malonyl-[acyl-carrier protein] <=> 3-Ketopimeloyl-[acp] methyl ester + CO2 + Acyl-carrier protein (R10119, EC 2.3.1.179, 2.3.1.41). Catalysed by 3-oxoacyl-[acyl-carrier-protein] synthase I: XB05_12945, XB05_15500; 3-oxoacyl-[acyl-carrier-protein] synthase II: XB05_00345.
Step 7: 3-Ketopimeloyl-[acp] methyl ester => 3-Hydroxypimeloyl-[acp] methyl ester. 3-Ketopimeloyl-[acp] methyl ester + NADPH + H+ <=> 3-Hydroxypimeloyl-[acp] methyl ester + NADP+ (R10120, EC 1.1.1.100). Catalysed by 3-oxoacyl-[acyl-carrier protein] reductase: fabG, XB05_00670, XB05_18550.
